One subsystem of . (ModelSEED/MicrobiomeNotebooks), a genome-scale metabolic model of an organism or community that the file does not name: 6 reactions and 5 genes.
The model file names no subsystems; reactions are grouped by the subsystem or pathway that their identifiers have in BiGG, VMH, KEGG or MetaCyc, so a group may be only a fragment of its pathway.

reaction | equation | compartment | EC | gene rule | PMID
2,5-Diaminopyrimidine nucleoside triphosphate mutase | 2,5-Diaminopyrimidine nucleoside triphosphate ⇌ 2,5-Diamino-6-(5'-triphosphoryl-3',4'-trihydroxy-2'-oxopentyl)- amino-4-oxopyrimidine | cytosol | 3.5.4.16 | KBDCAC_07705 | -
2-Amino-4-hydroxy-6-(erythro-1,2,3-trihydroxypropyl) dihydropteridine triphosphate hydrolase | 2,5-Diamino-6-(5'-triphosphoryl-3',4'-trihydroxy-2'-oxopentyl)- amino-4-oxopyrimidine → H2O + 7,8-Dihydroneopterin 3'-triphosphate | cytosol | 3.5.4.16 | KBDCAC_07495 | -
2-Amino-4-hydroxy-6-(erythro-1,2,3-trihydroxypropyl) dihydropteridine triphosphate phosphohydrolase (alkaline optimum) | 3 H2O + 7,8-Dihydroneopterin 3'-triphosphate → 3 Phosphate + 3 H+ + Dihydroneopterin | cytosol | 3.1.3.1 | KBDCAC_05010 or KBDCAC_05010 | -
4-amino-4-deoxychorismate pyruvate-lyase | ADC → Pyruvate + H+ + ABEE | cytosol | 4.1.3.38 | KBDCAC_05560 | -
7,8-dihydropteroate:L-glutamate ligase (ADP-forming) | ATP + L-Glutamate + Dihydropteroate → ADP + Phosphate + H+ + Dihydrofolate | cytosol | 6.3.2.12, 6.3.2.17 | KBDCAC_10470 and KBDCAC_10470 | -
Tetrahydrofolate:L-glutamate gamma-ligase (ADP-forming) | ATP + L-Glutamate + Tetrahydrofolate → ADP + Phosphate + H+ + THF-L-glutamate | cytosol | 6.3.2.17 | KBDCAC_10470 | -

Genes: KBDCAC_07495, KBDCAC_07705, KBDCAC_05010, KBDCAC_05560, KBDCAC_10470

Subsystem: Folate biosynthesis